Cellulomonas_SEED_model (itsamit/GCM): Drug metabolism - cytochrome P450
Organism: an organism or community that the file does not name
3 reactions and 1 gene.
The model file names no subsystems; reactions are grouped by the subsystem or pathway that their identifiers have in BiGG, VMH, KEGG or MetaCyc, so a group may be only a fragment of its pathway.

1. 4-hydroxy-5-phenyltetrahydro-1,3-oxazin-2-one:NAD+ oxidoreductase (rxn11838_c0), EC 1.1.1.1
   NAD + 4-Hydroxy-5-phenyltetrahydro-1,3-oxazin-2-one <=> NADH + H+ + 5-Phenyl-1,3-oxazinane-2,4-dione  (cytosol_0)
   Genes: fig|6666666.1000126.peg.149

2. alcophosphamide:NAD+ oxidoreductase (rxn11809_c0), EC 1.1.1.1
   NADH + H+ + Aldophosphamide <=> NAD + Alcophosphamide  (cytosol_0)
   Genes: fig|6666666.1000126.peg.149

3. 2-phenyl-1,3-propanediol monocarbamate:NAD+ oxidoreductase (rxn11834_c0), EC 1.1.1.1
   NAD + 2-Phenyl-1,3-propanediol monocarbamate <=> NADH + H+ + 3-Carbamoyl-2-phenylpropionaldehyde  (cytosol_0)
   Genes: fig|6666666.1000126.peg.149